One subsystem of SRR9220742.asm1 (Gibbons-Lab/2021_microbiome_course_data), a genome-scale metabolic model of an organism or community that the file does not name: 15 reactions and 13 genes.
The model file names no subsystems; reactions are grouped by the subsystem or pathway that their identifiers have in BiGG, VMH, KEGG or MetaCyc, so a group may be only a fragment of its pathway.

1. Sedoheptulose 1,7-bisphosphate D-glyceraldehyde-3-phosphate-lyase, EC 4.1.2.13
   Sedoheptulose 1,7-bisphosphate <=> Dihydroxyacetone phosphate + D-Erythrose 4-phosphate  (cytosol)
   Genes: k141_19_449

2. Transaldolase, EC 2.2.1.2
   Glyceraldehyde 3-phosphate + Sedoheptulose 7-phosphate <=> D-Erythrose 4-phosphate + D-Fructose 6-phosphate  (cytosol)
   Genes: k141_23_115

3. Transketolase, EC 2.2.1.1
   D-Erythrose 4-phosphate + D-Xylulose 5-phosphate <=> D-Fructose 6-phosphate + Glyceraldehyde 3-phosphate  (cytosol)
   Genes: k141_23_114

4. Transketolase, EC 2.2.1.1
   Alpha-D-Ribose 5-phosphate + D-Xylulose 5-phosphate <=> Glyceraldehyde 3-phosphate + Sedoheptulose 7-phosphate  (cytosol)
   Genes: k141_23_114

5. Glucose 6-phosphate dehydrogenase, EC 1.1.1.363, 1.1.1.49
   D-Glucose 6-phosphate + NADP+ <=> 6-phospho-D-glucono-1,5-lactone + H+ + NADPH  (cytosol)
   Genes: k141_23_410

6. 6-phosphogluconolactonase, EC 3.1.1.31
   6-phospho-D-glucono-1,5-lactone + H2O => 6-Phospho-D-gluconate + H+  (cytosol)
   Genes: k141_14_23 or k141_23_408

7. 6-phosphogluconate dehydratase, EC 4.2.1.12
   6-Phospho-D-gluconate => 2-Dehydro-3-deoxy-D-gluconate 6-phosphate + H2O  (cytosol)
   Genes: k141_22_55 or k141_23_508

8. 2-dehydro-3-deoxy-phosphogluconate aldolase, EC 4.1.2.14, 4.1.2.55
   2-Dehydro-3-deoxy-D-gluconate 6-phosphate => Glyceraldehyde 3-phosphate + Pyruvate  (cytosol)

9. Phosphogluconate dehydrogenase, EC 1.1.1.351, 1.1.1.44
   6-Phospho-D-gluconate + NADP+ => CO2 + NADPH + D-Ribulose 5-phosphate  (cytosol)
   Genes: k141_23_413

10. Ribulose 5-phosphate 3-epimerase, EC 5.1.3.1
   D-Ribulose 5-phosphate <=> D-Xylulose 5-phosphate  (cytosol)
   Genes: k141_23_72

11. Phosphoketolase (xylulose-5-phosphate utilizing)
   Phosphate + D-Xylulose 5-phosphate => Acetyl phosphate + Glyceraldehyde 3-phosphate + H2O  (cytosol)
   Genes: k141_23_335

12. Ribose-5-phosphate isomerase, EC 5.3.1.6
   Alpha-D-Ribose 5-phosphate <=> D-Ribulose 5-phosphate  (cytosol)
   Genes: k141_19_112

13. Glucose 6 phosphate isomerase, EC 5.1.3.15, 5.3.1.9
   D-Glucose 6-phosphate <=> Beta D glucose 6 phosphate  (cytosol)
   Genes: k141_19_241

14. Beta-D-Glucose-6-phosphate NADP+ 1-oxoreductase, EC 1.1.1.363, 1.1.1.49
   Beta D glucose 6 phosphate + NADP+ => 6-phospho-D-glucono-1,5-lactone + H+ + NADPH  (cytosol)
   Genes: k141_23_410

15. Sedoheptulose-bisphosphatase, EC 3.1.3.11, 3.1.3.37
   H2O + Sedoheptulose 1,7-bisphosphate => Phosphate + Sedoheptulose 7-phosphate  (cytosol)

Subsystem: Pentose phosphate pathway